# Lipopolysaccharide biosynthesis - Methylobacterium sp. DM1
KEGG pathway metd00540
Organism: Methylobacterium sp. DM1 (Prokaryotes > Bacteria > Alphaproteobacteria > Methylobacterium)
Genes are placed on KEGG's reference pathway by orthology. The organism may not use every step.
Only part of this genome's gene assignments is listed here.
Class: Metabolism > Glycan biosynthesis and metabolism

Lipopolysaccharide (LPS) is the major component of the outer membrane of Gram-negative bacteria consisting of three domains: a hydrophobic anchor called lipid A, a non-repeating core oligosaccharide (OS) and a repetitive glycan polymer called O-antigen or O-polysaccharide (O-PS). The enzymes for the biosynthesis of lipid A are well conserved among Gram-negative bacterial species. The core OS connecting lipid A with O-antigen is divided into inner and outer parts. Five core types, K-12 and R1-R4, are identified in Escherichia coli, with the common inner part composed of Kdo (ketodeoxyoctulosonic acid) and Hep (heptose) residues and the outer part made of various sugar residues. O-antigen is the most variable part used for serotyping of pathogenic Escherichia coli, where about 170 types are known. All three domains are involved in toxicity, pathogenicity, antimicrobial resistance and other activities.

## KDO2-lipid A biosynthesis, Raetz pathway, LpxL-LpxM type (module M00060, partly present)
Step 1: UDP-N-acetyl-alpha-D-glucosamine => UDP-3-O-(3-hydroxytetradecanoyl)-N-acetylglucosamine. (3R)-3-Hydroxytetradecanoyl-[acyl-carrier protein] + UDP-N-acetyl-alpha-D-glucosamine <=> Acyl-carrier protein + UDP-3-O-(3-hydroxytetradecanoyl)-N-acetylglucosamine (R04567, EC 2.3.1.129). Catalysed by UDP-N-acetylglucosamine acyltransferase: C0214_25655.
Step 2: UDP-3-O-(3-hydroxytetradecanoyl)-N-acetylglucosamine => UDP-3-O-(3-hydroxytetradecanoyl)-D-glucosamine. UDP-3-O-(3-hydroxytetradecanoyl)-N-acetylglucosamine + H2O <=> UDP-3-O-(3-hydroxytetradecanoyl)-D-glucosamine + Acetate (R04587, EC 3.5.1.108). Catalysed by UDP-3-O-[3-hydroxymyristoyl] N-acetylglucosamine deacetylase: C0214_16340.
Step 3: UDP-3-O-(3-hydroxytetradecanoyl)-D-glucosamine => UDP-2,3-bis(3-hydroxytetradecanoyl)glucosamine. UDP-3-O-(3-hydroxytetradecanoyl)-D-glucosamine + (3R)-3-Hydroxytetradecanoyl-[acyl-carrier protein] <=> UDP-2,3-bis(3-hydroxytetradecanoyl)glucosamine + Acyl-carrier protein (R04550, EC 2.3.1.191). Catalysed by UDP-3-O-[3-hydroxymyristoyl] glucosamine N-acyltransferase: lpxD (C0214_11815).
Step 4: UDP-2,3-bis(3-hydroxytetradecanoyl)glucosamine => Lipid X. UDP-2,3-bis(3-hydroxytetradecanoyl)glucosamine + H2O <=> UMP + Lipid X (R04549, EC 3.6.1.54). Catalysed by UDP-2,3-diacylglucosamine hydrolase: C0214_25660.
Step 5: UDP-2,3-bis(3-hydroxytetradecanoyl)glucosamine + Lipid X => Lipid A disaccharide. UDP-2,3-bis(3-hydroxytetradecanoyl)glucosamine + Lipid X <=> UDP + Lipid A disaccharide (R04606, EC 2.4.1.182). Catalysed by lipid-A-disaccharide synthase: lpxB (C0214_25665).
Step 6: Lipid A disaccharide => 2,3,2'3'-Tetrakis(3-hydroxytetradecanoyl)-D-glucosaminyl-1,6-beta-D-glucosamine 1,4'-bisphosphate. ATP + Lipid A disaccharide <=> ADP + 2,3,2'3'-Tetrakis(3-hydroxytetradecanoyl)-D-glucosaminyl-1,6-beta-D-glucosamine 1,4'-bisphosphate (R04657, EC 2.7.1.130). Catalysed by tetraacyldisaccharide 4'-kinase: C0214_16435.
Step 7: 2,3,2'3'-Tetrakis(3-hydroxytetradecanoyl)-D-glucosaminyl-1,6-beta-D-glucosamine 1,4'-bisphosphate => 3-Deoxy-D-manno-octulosonyl-lipid IV(A). 2,3,2'3'-Tetrakis(3-hydroxytetradecanoyl)-D-glucosaminyl-1,6-beta-D-glucosamine 1,4'-bisphosphate + CMP-3-deoxy-D-manno-octulosonate <=> 3-Deoxy-D-manno-octulosonyl-lipid IV(A) + CMP (R04658, EC 2.4.99.12). Catalysed by 3-deoxy-D-manno-octulosonic-acid transferase: C0214_16440.
Step 8: 3-Deoxy-D-manno-octulosonyl-lipid IV(A) => KDO2-lipid IVA. 3-Deoxy-D-manno-octulosonyl-lipid IV(A) + CMP-3-deoxy-D-manno-octulosonate <=> KDO2-lipid IVA + CMP (R05074, EC 2.4.99.13). Catalysed by 3-deoxy-D-manno-octulosonic-acid transferase: C0214_16440.
Step 9: KDO2-lipid IVA => Lauroyl-KDO2-lipid IV(A). Dodecanoyl-[acyl-carrier protein] + KDO2-lipid IVA <=> Lauroyl-KDO2-lipid IV(A) + Acyl-carrier protein (R05146, EC 2.3.1.241). Catalysed by Kdo2-lipid IVA lauroyltransferase/acyltransferase: C0214_18995.
Step 10: Lauroyl-KDO2-lipid IV(A) => KDO2-lipid A. Reaction R05075.

## Further reactions
* Octadecanoyl-[acyl-carrier protein] + H. pylori KDO2-lipid IVA <=> Stearoyl-KDO2-lipid IVA + Acyl-carrier protein (R12193, EC 2.3.1.-). Catalysed by Kdo2-lipid IVA lauroyltransferase/acyltransferase: C0214_18995.
* 3-Deoxy-D-manno-octulosonyl-lipid IV(A) + CMP-3-deoxy-D-manno-octulosonate <=> Di[3-deoxy-D-manno-octulosonyl]-lipid IV(A) + CMP (R06285, EC 2.4.99.13). Catalysed by 3-deoxy-D-manno-octulosonic-acid transferase: C0214_16440.
